Pathway: Biosynthesis of cofactors - Kitasatospora aureofaciens (part 2 of 2)
KEGG pathway kau01240
Organism: Kitasatospora aureofaciens (Prokaryotes > Bacteria > Actinomycetota > Kitasatospora)
The steps and any description are KEGG's general ones. This genome's genes are matched to them by orthology.

## Riboflavin biosynthesis, plants and bacteria, GTP => riboflavin/FMN/FAD (module M00125, partly present)
3) 5-Amino-6-(5'-phosphoribosylamino)uracil => 5-Amino-6-(5'-phospho-D-ribitylamino)uracil. 5-Amino-6-(5'-phospho-D-ribitylamino)uracil + NADP+ <=> 5-Amino-6-(5'-phosphoribosylamino)uracil + NADPH + H+ (R03458, EC 1.1.1.193). Catalysed by diaminohydroxyphosphoribosylaminopyrimidine deaminase / 5-amino-6-(5-phosphoribosylamino)uracil reductase: B6264_08060.
4) 5-Amino-6-(5'-phospho-D-ribitylamino)uracil => 5-Amino-6-(1-D-ribitylamino)uracil. Reaction R07280. No gene is listed for this step.
5) New starting compound: D-Ribulose 5-phosphate => L-3,4-Dihydroxybutan-2-one 4-phosphate. D-Ribulose 5-phosphate <=> L-3,4-Dihydroxybutan-2-one 4-phosphate + Formate (R07281, EC 4.1.99.12). Catalysed by 3,4-dihydroxy 2-butanone 4-phosphate synthase / GTP cyclohydrolase II: B6264_23305.
6) 5-Amino-6-(1-D-ribitylamino)uracil + L-3,4-Dihydroxybutan-2-one 4-phosphate => 6,7-Dimethyl-8-(D-ribityl)lumazine. 5-Amino-6-(1-D-ribitylamino)uracil + L-3,4-Dihydroxybutan-2-one 4-phosphate <=> 6,7-Dimethyl-8-(D-ribityl)lumazine + 2 H2O + Orthophosphate (R04457, EC 2.5.1.78). Catalysed by 6,7-dimethyl-8-ribityllumazine synthase: B6264_23310.
7) 6,7-Dimethyl-8-(D-ribityl)lumazine => Riboflavin. 2 6,7-Dimethyl-8-(D-ribityl)lumazine <=> Riboflavin + 5-Amino-6-(1-D-ribitylamino)uracil (R00066, EC 2.5.1.9). Catalysed by riboflavin synthase: B6264_23295.
8) Riboflavin => FMN. ATP + Riboflavin <=> ADP + FMN (R00549, EC 2.7.1.26). Catalysed by riboflavin kinase / FMN adenylyltransferase: B6264_16760.
9) FMN => FAD. ATP + FMN <=> Diphosphate + FAD (R00161, EC 2.7.7.2). Catalysed by riboflavin kinase / FMN adenylyltransferase: B6264_16760.

## De novo pyrimidine biosynthesis, glutamine (+ PRPP) => UMP (module M00051, partly present)
1) L-Glutamine => Carbamoyl phosphate. 2 ATP + L-Glutamine + HCO3- + H2O <=> 2 ADP + Orthophosphate + L-Glutamate + Carbamoyl phosphate (R00575, EC 6.3.5.5). Catalysed by carbamoyl-phosphate synthase large subunit: carB (B6264_21910); carbamoyl-phosphate synthase small subunit: B6264_21905.
2) Carbamoyl phosphate => N-Carbamoyl-L-aspartate. Carbamoyl phosphate + L-Aspartate <=> Orthophosphate + N-Carbamoyl-L-aspartate (R01397, EC 2.1.3.2). Catalysed by aspartate carbamoyltransferase catalytic subunit: B6264_21890.
3) N-Carbamoyl-L-aspartate => (S)-Dihydroorotate. (S)-Dihydroorotate + H2O <=> N-Carbamoyl-L-aspartate (R01993, EC 3.5.2.3). Catalysed by dihydroorotase: B6264_21895.
4) (S)-Dihydroorotate => Orotate. (S)-Dihydroorotate + Quinone <=> Orotate + Hydroquinone (R01868, EC 1.3.5.2). Catalysed by dihydroorotate dehydrogenase: B6264_21915.
5) Orotate + 5-Phospho-alpha-D-ribose 1-diphosphate => Orotidine 5'-phosphate. Orotidine 5'-phosphate + Diphosphate <=> Orotate + 5-Phospho-alpha-D-ribose 1-diphosphate (R01870, EC 2.4.2.10). Catalysed by orotate phosphoribosyltransferase: B6264_11880.
6) Orotidine 5'-phosphate => UMP. Orotidine 5'-phosphate <=> UMP + CO2 (R00965, EC 4.1.1.23). Catalysed by orotidine-5'-phosphate decarboxylase: B6264_21920.

## Thiamine biosynthesis, prokaryotes, AIR (+ DXP/glycine) => TMP/TPP (module M00895, partly present)
1) Sulfur-carrier protein => Adenylyl-[sulfur-carrier protein]. Reaction R07459. No gene is listed for this step.
2) Adenylyl-[sulfur-carrier protein] => Thiocarboxy-[sulfur-carrier protein]. Reaction R07461. No gene is listed for this step.
3) New starting compound: Glycine => Iminoglycine. Glycine + Oxygen <=> Iminoglycine + Hydrogen peroxide (R07463, EC 1.4.3.19). Catalysed by glycine oxidase: B6264_19100.
4) 1-Deoxy-D-xylulose 5-phosphate + Iminoglycine + Thiocarboxy-[sulfur-carrier protein] => 2-[(2R,5Z)-2-Carboxy-4-methylthiazol-5(2H)-ylidene]ethyl phosphate. 1-Deoxy-D-xylulose 5-phosphate + Iminoglycine + Thiocarboxy-[sulfur-carrier protein] <=> 2-[(2R,5Z)-2-Carboxy-4-methylthiazol-5(2H)-ylidene]ethyl phosphate + Sulfur-carrier protein + 2 H2O (R10247, EC 2.8.1.10). Catalysed by thiazole synthase: B6264_19090.
5) 2-[(2R,5Z)-2-Carboxy-4-methylthiazol-5(2H)-ylidene]ethyl phosphate => 2-(2-Carboxy-4-methylthiazol-5-yl)ethyl phosphate. Reaction R09977. No gene is listed for this step.
6) New starting compound: Aminoimidazole ribotide => 4-Amino-2-methyl-5-(phosphooxymethyl)pyrimidine. Aminoimidazole ribotide + S-Adenosyl-L-methionine <=> 4-Amino-2-methyl-5-(phosphooxymethyl)pyrimidine + 5'-Deoxyadenosine + L-Methionine + Formate + CO (R03472, EC 4.1.99.17). Catalysed by phosphomethylpyrimidine synthase: B6264_11170.
7) 4-Amino-2-methyl-5-(phosphooxymethyl)pyrimidine => 4-Amino-5-hydroxymethyl-2-methylpyrimidine diphosphate. ATP + 4-Amino-2-methyl-5-(phosphooxymethyl)pyrimidine <=> ADP + 4-Amino-5-hydroxymethyl-2-methylpyrimidine diphosphate (R04509, EC 2.7.4.7). Catalysed by hydroxymethylpyrimidine/phosphomethylpyrimidine kinase: B6264_06245.
8) 4-Amino-5-hydroxymethyl-2-methylpyrimidine diphosphate + 2-(2-Carboxy-4-methylthiazol-5-yl)ethyl phosphate => Thiamin monophosphate. 4-Amino-5-hydroxymethyl-2-methylpyrimidine diphosphate + 2-(2-Carboxy-4-methylthiazol-5-yl)ethyl phosphate <=> Thiamin monophosphate + Diphosphate + CO2 (R10712, EC 2.5.1.3). Catalysed by thiamine-phosphate pyrophosphorylase: B6264_19115.
9) Thiamin monophosphate => Thiamin diphosphate. ATP + Thiamin monophosphate <=> ADP + Thiamin diphosphate (R00617, EC 2.7.4.16). Catalysed by thiamine-monophosphate kinase: B6264_06255.

## NAD biosynthesis, tryptophan => quinolinate => NAD (module M00912, partly present)
1) L-Tryptophan => L-Formylkynurenine. L-Tryptophan + Oxygen <=> L-Formylkynurenine (R00678, EC 1.13.11.11). Catalysed by tryptophan 2,3-dioxygenase: B6264_18170.
2) L-Formylkynurenine => L-Kynurenine. Reaction R01959. No gene is listed for this step.
3) L-Kynurenine => 3-Hydroxy-L-kynurenine. Reaction R01960. No gene is listed for this step.
4) 3-Hydroxy-L-kynurenine => 3-Hydroxyanthranilate. 3-Hydroxy-L-kynurenine + H2O <=> 3-Hydroxyanthranilate + L-Alanine (R02668, EC 3.7.1.3). Catalysed by kynureninase: B6264_18165.
5) 3-Hydroxyanthranilate => 2-Amino-3-carboxymuconate semialdehyde. Reaction R02665. No gene is listed for this step.
6) 2-Amino-3-carboxymuconate semialdehyde => Quinolinate. Quinolinate + H2O <=> 2-Amino-3-carboxymuconate semialdehyde (R04293). Non-enzymatic.
7) Quinolinate => Nicotinate D-ribonucleotide. Reaction R03348 (B6264_13470), as in step 3 of module M00115.
8) Nicotinate D-ribonucleotide => Deamino-NAD+. Reaction R03005 (B6264_17260), as in step 4 of module M00115.
9) Deamino-NAD+ => NAD+. Reaction R00257 (B6264_18605), as in step 5 of module M00115.

## Pantothenate biosynthesis, valine/L-aspartate => pantothenate (module M00119, partly present)
1) L-Valine <=> 3-Methyl-2-oxobutanoic acid. L-Valine + 2-Oxoglutarate <=> 3-Methyl-2-oxobutanoic acid + L-Glutamate (R01214, EC 2.6.1.42). Catalysed by branched-chain amino acid aminotransferase: B6264_06405, B6264_21550.
2) 3-Methyl-2-oxobutanoic acid => 2-Dehydropantoate. 5,10-Methylenetetrahydrofolate + 3-Methyl-2-oxobutanoic acid + H2O <=> Tetrahydrofolate + 2-Dehydropantoate (R01226, EC 2.1.2.11). Catalysed by 3-methyl-2-oxobutanoate hydroxymethyltransferase: B6264_18455.
3) 2-Dehydropantoate => (R)-Pantoate. Reaction R02472. No gene is listed for this step.
4) New starting compound: L-Aspartate => beta-Alanine. L-Aspartate <=> beta-Alanine + CO2 (R00489, EC 4.1.1.11). Catalysed by aspartate 1-decarboxylase: B6264_13480.
5) (R)-Pantoate + beta-Alanine => Pantothenate. ATP + (R)-Pantoate + beta-Alanine <=> AMP + Diphosphate + Pantothenate (R02473, EC 6.3.2.1). Catalysed by pantoate--beta-alanine ligase: B6264_13485.

## Molybdenum cofactor biosynthesis, GTP => molybdenum cofactor (module M00880, partly present)
1) GTP => (8S)-3',8-Cyclo-7,8-dihydroguanosine 5'-triphosphate. GTP + S-Adenosyl-L-methionine + Reduced acceptor <=> (8S)-3',8-Cyclo-7,8-dihydroguanosine 5'-triphosphate + 5'-Deoxyadenosine + L-Methionine + Acceptor (R09394, EC 4.1.99.22). Catalysed by GTP 3',8-cyclase: B6264_03820, B6264_20130.
2) (8S)-3',8-Cyclo-7,8-dihydroguanosine 5'-triphosphate => Precursor Z. (8S)-3',8-Cyclo-7,8-dihydroguanosine 5'-triphosphate + H2O <=> Precursor Z + Diphosphate (R11372, EC 4.6.1.17). Catalysed by cyclic pyranopterin monophosphate synthase: B6264_08775.
3) Precursor Z => Molybdopterin. Precursor Z + 2 Thiocarboxy-[sulfur-carrier protein] <=> Molybdopterin + 2 Sulfur-carrier protein (R09395, EC 2.8.1.12). Catalysed by molybdopterin synthase catalytic subunit: B6264_07585.
4) Molybdopterin => Adenylated molybdopterin. Reaction R09726. No gene is listed for this step.
5) Adenylated molybdopterin => Molybdoenzyme molybdenum cofactor. Adenylated molybdopterin + Molybdate <=> Molybdoenzyme molybdenum cofactor + AMP + H2O (R09735, EC 2.10.1.1). Catalysed by molybdopterin molybdotransferase: B6264_08780, B6264_11675.

## C1-unit interconversion, prokaryotes (module M00140, partly present)
1) Tetrahydrofolate => 5,10-Methylenetetrahydrofolate. 5,10-Methylenetetrahydrofolate + Glycine + H2O <=> Tetrahydrofolate + L-Serine (R00945, EC 2.1.2.1). Catalysed by glycine hydroxymethyltransferase: B6264_00635, B6264_06635, B6264_07010, B6264_26770.
2) 5,10-Methylenetetrahydrofolate <=> 5,10-Methenyltetrahydrofolate. 5,10-Methylenetetrahydrofolate + NADP+ <=> 5,10-Methenyltetrahydrofolate + NADPH (R01220, EC 1.5.1.5). Catalysed by methylenetetrahydrofolate dehydrogenase (NADP+) / methenyltetrahydrofolate cyclohydrolase: B6264_14790.
3) 5,10-Methenyltetrahydrofolate <=> 10-Formyltetrahydrofolate. 5,10-Methenyltetrahydrofolate + H2O <=> 10-Formyltetrahydrofolate + H+ (R01655, EC 3.5.4.9). Catalysed by methylenetetrahydrofolate dehydrogenase (NADP+) / methenyltetrahydrofolate cyclohydrolase: B6264_14790.
4) 10-Formyltetrahydrofolate => Tetrahydrofolate. Reaction R00943. No gene is listed for this step.

## Further reactions
- (1R,6R)-6-Hydroxy-2-succinylcyclohexa-2,4-diene-1-carboxylate => 2-Succinylbenzoate. 2-Succinylbenzoate + H2O <=> (1R,6R)-6-Hydroxy-2-succinylcyclohexa-2,4-diene-1-carboxylate (R04031, EC 4.2.1.113). Catalysed by o-succinylbenzoate synthase: B6264_22340.
- Malonyl-[acp] methyl ester => 3-Ketoglutaryl-[acp] methyl ester. Malonyl-[acp] methyl ester + Malonyl-[acyl-carrier protein] <=> 3-Ketoglutaryl-[acp] methyl ester + CO2 + Acyl-carrier protein (R10115, EC 2.3.1.179). Catalysed by 3-oxoacyl-[acyl-carrier-protein] synthase II: B6264_10665, B6264_10670, B6264_17785, B6264_25605.
- 3-Ketoglutaryl-[acp] methyl ester => 3-Hydroxyglutaryl-[acp] methyl ester. 3-Ketoglutaryl-[acp] methyl ester + NADPH + H+ <=> 3-Hydroxyglutaryl-[acp] methyl ester + NADP+ (R10116, EC 1.1.1.100). Catalysed by 3-oxoacyl-[acyl-carrier protein] reductase: B6264_00505, B6264_00820, B6264_03785, B6264_03860, B6264_10200, B6264_10675, B6264_21380, B6264_27960.
- Glutaryl-[acp] methyl ester => 3-Ketopimeloyl-[acp] methyl ester. Glutaryl-[acp] methyl ester + Malonyl-[acyl-carrier protein] <=> 3-Ketopimeloyl-[acp] methyl ester + CO2 + Acyl-carrier protein (R10119, EC 2.3.1.179). Catalysed by 3-oxoacyl-[acyl-carrier-protein] synthase II: B6264_10665, B6264_10670, B6264_17785, B6264_25605.
- 3-Ketopimeloyl-[acp] methyl ester => 3-Hydroxypimeloyl-[acp] methyl ester. 3-Ketopimeloyl-[acp] methyl ester + NADPH + H+ <=> 3-Hydroxypimeloyl-[acp] methyl ester + NADP+ (R10120, EC 1.1.1.100). Catalysed by 3-oxoacyl-[acyl-carrier protein] reductase: B6264_00505, B6264_00820, B6264_03785, B6264_03860, B6264_10200, B6264_10675, B6264_21380, B6264_27960.
- Demethylmenaquinol => Menaquinol. Demethylmenaquinol + S-Adenosyl-L-methionine <=> Menaquinol + S-Adenosyl-L-homocysteine (R09736, EC 2.1.1.163). Catalysed by demethylmenaquinone methyltransferase / 2-methoxy-6-polyprenyl-1,4-benzoquinol methylase: B6264_09095.
- 4-Hydroxybenzoate + all-trans-Polyprenyl diphosphate => 4-Hydroxy-3-polyprenylbenzoate. all-trans-Polyprenyl diphosphate + 4-Hydroxybenzoate <=> 4-Hydroxy-3-polyprenylbenzoate + Diphosphate (R05000, EC 2.5.1.39). Catalysed by 4-hydroxybenzoate polyprenyltransferase: ubiA (B6264_13805).
- 4-Hydroxy-3-polyprenylbenzoate => 2-Polyprenylphenol. 2-Polyprenylphenol + CO2 <=> 4-Hydroxy-3-polyprenylbenzoate (R04985, EC 4.1.1.98). Catalysed by 4-hydroxy-3-polyprenylbenzoate decarboxylase: B6264_13800; flavin prenyltransferase: B6264_13850.
- 2-Methoxy-6-all-trans-polyprenyl-1,4-benzoquinol => 5-Methoxy-2-methyl-3-(all-trans-polyprenyl)benzene-1,4-diol. S-Adenosyl-L-methionine + 2-Methoxy-6-all-trans-polyprenyl-1,4-benzoquinol <=> S-Adenosyl-L-homocysteine + 5-Methoxy-2-methyl-3-(all-trans-polyprenyl)benzene-1,4-diol (R09737, EC 2.1.1.201). Catalysed by demethylmenaquinone methyltransferase / 2-methoxy-6-polyprenyl-1,4-benzoquinol methylase: B6264_09095.
- D-Fructose 6-phosphate => D-Mannose 6-phosphate. D-Mannose 6-phosphate <=> D-Fructose 6-phosphate (R00772, EC 5.3.1.8). Catalysed by mannose-6-phosphate isomerase: B6264_11640.
- D-Mannose 1-phosphate => GDP-mannose. GTP + D-Mannose 1-phosphate <=> Diphosphate + GDP-mannose (R00885, EC 2.7.7.13). Catalysed by mannose-1-phosphate guanylyltransferase: B6264_11980.
- 7,8-Dihydroneopterin => 6-(Hydroxymethyl)-7,8-dihydropterin. 7,8-Dihydroneopterin <=> Glycolaldehyde + 6-(Hydroxymethyl)-7,8-dihydropterin (R03504, EC 4.1.2.25). Catalysed by 7,8-dihydroneopterin aldolase/epimerase/oxygenase: B6264_09735.
- 6-(Hydroxymethyl)-7,8-dihydropterin => Dihydropteroate. 6-(Hydroxymethyl)-7,8-dihydropterin + 4-Aminobenzoate <=> Dihydropteroate + H2O (R03066, EC 2.5.1.15). Catalysed by dihydropteroate synthase: B6264_07860, B6264_09745.
- 6-Hydroxymethyl-7,8-dihydropterin diphosphate => Dihydropteroate. 6-Hydroxymethyl-7,8-dihydropterin diphosphate + 4-Aminobenzoate <=> Diphosphate + Dihydropteroate (R03067, EC 2.5.1.15). Catalysed by dihydropteroate synthase: B6264_07860, B6264_09745.
- Dihydropteroate => Dihydrofolate. ATP + Dihydropteroate + L-Glutamate <=> ADP + Orthophosphate + Dihydrofolate (R02237, EC 6.3.2.12, 6.3.2.17). Catalysed by dihydrofolate synthase / folylpolyglutamate synthase: B6264_17150.
- D-Glucose 1-phosphate => UDP-glucose. UTP + D-Glucose 1-phosphate <=> Diphosphate + UDP-glucose (R00289, EC 2.7.7.9). Catalysed by UTP--glucose-1-phosphate uridylyltransferase: B6264_08785, B6264_27965.
- UDP-glucose => UDP-glucuronate. UDP-glucose + H2O + 2 NAD+ <=> UDP-glucuronate + 2 NADH + 2 H+ (R00286, EC 1.1.1.22). Catalysed by UDPglucose 6-dehydrogenase: B6264_15285.
- L-Gulonate => L-Gulono-1,4-lactone. L-Gulono-1,4-lactone + H2O <=> L-Gulonate (R02933, EC 3.1.1.17). Catalysed by gluconolactonase: B6264_26230.
- 2-Oxo-3-hydroxy-4-phosphobutanoate <=> O-Phospho-4-hydroxy-L-threonine. O-Phospho-4-hydroxy-L-threonine + 2-Oxoglutarate <=> 2-Oxo-3-hydroxy-4-phosphobutanoate + L-Glutamate (R05085, EC 2.6.1.52). Catalysed by phosphoserine aminotransferase: B6264_09345.
- Pyridoxine phosphate => Pyridoxal phosphate. Pyridoxine phosphate + Oxygen <=> Hydrogen peroxide + Pyridoxal phosphate (R00278, EC 1.4.3.5). Catalysed by pyridoxamine 5'-phosphate oxidase: B6264_12150.
- (2S)-2-Phospholactate => (2S)-Lactyl-2-diphospho-5'-guanosine. (2S)-2-Phospholactate + GTP <=> (2S)-Lactyl-2-diphospho-5'-guanosine + Diphosphate (R09397, EC 2.7.7.68). Catalysed by 2-phospho-L-lactate/phosphoenolpyruvate guanylyltransferase: B6264_06285.
- (2S)-Lactyl-2-diphospho-5'-guanosine + 7,8-Didemethyl-8-hydroxy-5-deazariboflavin => Coenzyme F420-0. 7,8-Didemethyl-8-hydroxy-5-deazariboflavin + (2S)-Lactyl-2-diphospho-5'-guanosine <=> Coenzyme F420-0 + GMP (R09398, EC 2.7.8.28). Catalysed by LPPG:FO 2-phospho-L-lactate transferase: B6264_15385.
- 3-Aminopropanal => beta-Alanine. 3-Aminopropanal + NAD+ + H2O <=> beta-Alanine + NADH + H+ (R00904, EC 1.2.1.3). Catalysed by aldehyde dehydrogenase (NAD+): B6264_05070, B6264_15020, B6264_19545.
- 8-Amino-7-(carboxyamino)nonanoate => Dethiobiotin. 8-Amino-7-(carboxyamino)nonanoate + ATP <=> Dethiobiotin + ADP + Orthophosphate (R12934, EC 6.3.3.3). Catalysed by dethiobiotin synthetase: B6264_23540.
- L-Glutamate => gamma-L-Glutamyl-L-cysteine. ATP + L-Glutamate + L-Cysteine <=> ADP + Orthophosphate + gamma-L-Glutamyl-L-cysteine (R00894, EC 6.3.2.2). Catalysed by glutamate---cysteine ligase: B6264_00775, B6264_28580.
- D-Ribose 5-phosphate + D-Glyceraldehyde 3-phosphate + L-Glutamine => Pyridoxal phosphate. D-Ribose 5-phosphate + D-Glyceraldehyde 3-phosphate + L-Glutamine <=> Pyridoxal phosphate + L-Glutamate + 3 H2O + Orthophosphate (R10089, EC 4.3.3.6). Catalysed by pyridoxal 5'-phosphate synthase pdxS subunit: B6264_21655; pyridoxal 5'-phosphate synthase pdxT subunit: B6264_21660.
- Chorismate => 4-Amino-4-deoxychorismate. Chorismate + L-Glutamine <=> 4-Amino-4-deoxychorismate + L-Glutamate (R01716, EC 2.6.1.85). Catalysed by para-aminobenzoate synthetase component II: B6264_11370; para-aminobenzoate synthetase component I: B6264_21545; para-aminobenzoate synthetase: B6264_25270.
- Phylloquinone => Phylloquinol. Phylloquinone + NADH + H+ <=> Phylloquinol + NAD+ (R03816, EC 1.6.5.2). Catalysed by NAD(P)H dehydrogenase (quinone): B6264_05015, B6264_08615; NAD(P)H dehydrogenase (quinone): B6264_08895, B6264_26025, B6264_30540.
- Heme => Heme O. Heme + H2O + trans,trans-Farnesyl diphosphate <=> Heme O + Diphosphate (R07411, EC 2.5.1.141). Catalysed by heme o synthase: B6264_04485.
- Heme O => Heme A. Heme O + H2O + 2 Acceptor <=> Heme A + 2 Reduced acceptor (R07412, EC 1.17.99.9). Catalysed by heme a synthase: B6264_04435.
- GTP => 7,8-Dihydroneopterin 3'-triphosphate. GTP + H2O <=> 7,8-Dihydroneopterin 3'-triphosphate + Formate (R00424, EC 3.5.4.16). Catalysed by GTP cyclohydrolase IA: B6264_09765.
- 4-Methyl-5-(2-phosphooxyethyl)thiazole + 4-Amino-5-hydroxymethyl-2-methylpyrimidine diphosphate => Thiamin monophosphate. 4-Amino-5-hydroxymethyl-2-methylpyrimidine diphosphate + 4-Methyl-5-(2-phosphooxyethyl)thiazole <=> Diphosphate + Thiamin monophosphate (R03223, EC 2.5.1.3). Catalysed by thiamine-phosphate pyrophosphorylase: B6264_19115.
- Menaquinone => Menaquinol. Menaquinone + H+ + NADH <=> Menaquinol + NAD+ (R02964, EC 1.6.5.2). Catalysed by NAD(P)H dehydrogenase (quinone): B6264_05015, B6264_08615; NAD(P)H dehydrogenase (quinone): B6264_08895, B6264_26025, B6264_30540.
- NAD+ => NADP+. ATP + NAD+ <=> ADP + NADP+ (R00104, EC 2.7.1.23). Catalysed by NAD+ kinase: B6264_03625, B6264_25620.
- Tetrahydrofolate <=> THF-L-glutamate. ATP + Tetrahydrofolate + L-Glutamate <=> ADP + Orthophosphate + THF-L-glutamate (R00942, EC 6.3.2.17). Catalysed by dihydrofolate synthase / folylpolyglutamate synthase: B6264_17150.
- Thiamine => 5-(2-Hydroxyethyl)-4-methylthiazole + 4-Amino-5-hydroxymethyl-2-methylpyrimidine. Thiamine + H2O <=> 4-Amino-5-hydroxymethyl-2-methylpyrimidine + 5-(2-Hydroxyethyl)-4-methylthiazole + H+ (R02133, EC 3.5.99.2). Catalysed by thiaminase (transcriptional activator TenA): B6264_11180.
- 4-Amino-5-hydroxymethyl-2-methylpyrimidine => 4-Amino-2-methyl-5-(phosphooxymethyl)pyrimidine. ATP + 4-Amino-5-hydroxymethyl-2-methylpyrimidine <=> ADP + 4-Amino-2-methyl-5-(phosphooxymethyl)pyrimidine (R03471, EC 2.7.1.49). Catalysed by hydroxymethylpyrimidine/phosphomethylpyrimidine kinase: B6264_06245.
- Enzyme N6-(dihydrolipoyl)lysine <=> Enzyme N6-(lipoyl)lysine. Enzyme N6-(dihydrolipoyl)lysine + NAD+ <=> Enzyme N6-(lipoyl)lysine + NADH + H+ (R07618, EC 1.8.1.4). Catalysed by dihydrolipoyl dehydrogenase: B6264_18795, B6264_29490.
- L-Methionine => S-Adenosyl-L-methionine. Orthophosphate + Diphosphate + S-Adenosyl-L-methionine <=> ATP + L-Methionine + H2O (R00177, EC 2.5.1.6). Catalysed by S-adenosylmethionine synthetase: B6264_21945.
- Nicotinamide => Nicotinate. Nicotinamide + H2O <=> Nicotinate + Ammonia (R01268, EC 3.5.1.19). Catalysed by nicotinamidase/pyrazinamidase: B6264_15850.
- Nicotinate => Nicotinate D-ribonucleotide. Nicotinate D-ribonucleotide + Diphosphate + ADP + Orthophosphate <=> Nicotinate + 5-Phospho-alpha-D-ribose 1-diphosphate + ATP + H2O + H+ (R01724, EC 6.3.4.21). Catalysed by nicotinate phosphoribosyltransferase: B6264_15855.
- Cob(I)alamin => Cobamide coenzyme. ATP + Cob(I)alamin <=> Triphosphate + Cobamide coenzyme (R01492, EC 2.5.1.17). Catalysed by cob(I)alamin adenosyltransferase: B6264_06950; cob(I)alamin adenosyltransferase: B6264_04055.
- 3-(4-Hydroxyphenyl)pyruvate => Homogentisate. 3-(4-Hydroxyphenyl)pyruvate + Oxygen <=> Homogentisate + CO2 (R02521, EC 1.13.11.27). Catalysed by 4-hydroxyphenylpyruvate dioxygenase: B6264_01845.
- L-Cysteine => [Enzyme]-S-sulfanylcysteine. [Enzyme]-cysteine + L-Cysteine <=> [Enzyme]-S-sulfanylcysteine + L-Alanine (R07460, EC 2.8.1.7). Catalysed by cysteine desulfurase: B6264_06575, B6264_18890.
- THF-polyglutamate <=> THF-polyglutamate. ATP + THF-polyglutamate(n) + L-Glutamate <=> ADP + Orthophosphate + THF-polyglutamate(n+1) (R04241, EC 6.3.2.17). Catalysed by dihydrofolate synthase / folylpolyglutamate synthase: B6264_17150.

## Other genes on the map
- B6264_09730: 2-amino-4-hydroxy-6-hydroxymethyldihydropteridine diphosphokinase [K00950; EC 2.7.6.3]

## Modules complete in this genome
- Adenine ribonucleotide biosynthesis, IMP => ADP,ATP (M00049)
- Pyrimidine ribonucleotide biosynthesis, UMP => UDP/UTP,CDP/CTP (M00052)
- NAD biosynthesis, aspartate => quinolinate => NAD (M00115)
- Coenzyme A biosynthesis, pantothenate => CoA (M00120)
- Cobalamin biosynthesis, cobyrinate a,c-diamide => cobalamin (M00122)
- Biotin biosynthesis, pimeloyl-ACP/CoA => biotin (M00123)
- Siroheme biosynthesis, glutamyl-tRNA => siroheme (M00846)
- Lipoic acid biosynthesis, plants and bacteria, octanoyl-ACP => dihydrolipoyl-E2/H (M00881)
- Heme biosynthesis, bacteria, glutamyl-tRNA => coproporphyrin III => heme (M00926)
- Pyridoxal phosphate biosynthesis, R5P + glyceraldehyde-3P + glutamine => pyridoxal-P (M00916)
- Menaquinone biosynthesis, futalosine pathway (M00930)
